Ec_iAF1260 (cdanielmachado/framed): Purine and Pyrimidine Biosynthesis
Organism: an organism or community that the file does not name
24 reactions and 22 genes.

reaction | equation | compartment | EC | gene rule | PMID
phosphoribosylaminoimidazole carboxylase mutase rxn | 5 amino 1 5 phospho D ribosyl imidazole 4 carboxylate <-> 5 phosphoribosyl 5 carboxyaminoimidazole | cytosol | 5.4.99.18 | purE | -
aspartate carbamoyltransferase | L Aspartate + Carbamoyl phosphate -> N Carbamoyl L aspartate + H + Phosphate | cytosol | 2.1.3.2 | pyrI and pyrB | -
dihydroorotase | S Dihydroorotate + H2O <-> N Carbamoyl L aspartate + H | cytosol | 3.5.2.3 | pyrC | -
CTP synthase glutamine | ATP + L Glutamine + H2O + UTP -> ADP + CTP + L Glutamate + 2 H + Phosphate | cytosol | 6.3.4.2 | pyrG | -
dihydoorotic acid dehydrogenase quinone8 | S Dihydroorotate + Ubiquinone 8 -> Orotate + Ubiquinol 8 | cytosol | 1.3.3.1 | pyrD | -
orotate phosphoribosyltransferase | Orotidine 5 phosphate + Diphosphate <-> Orotate + 5 Phospho alpha D ribose 1 diphosphate | cytosol | 2.4.2.10 | pyrE | -
glutamine phosphoribosyldiphosphate amidotransferase | L Glutamine + H2O + 5 Phospho alpha D ribose 1 diphosphate -> L Glutamate + Diphosphate + 5 Phospho beta D ribosylamine | cytosol | 2.4.2.14 | purF | -
phosphoribosylglycinamide synthase | ATP + Glycine + 5 Phospho beta D ribosylamine <-> ADP + N1 5 Phospho D ribosyl glycinamide + H + Phosphate | cytosol | 6.3.4.13 | purD | -
phosphoribosylglycinamide formyltransferase | 10 Formyltetrahydrofolate + N1 5 Phospho D ribosyl glycinamide <-> N2 Formyl N1 5 phospho D ribosyl glycinamide + H + 5 6 7 8 Tetrahydrofolate | cytosol | 2.1.2.2 | purN | -
phosphoribosylformylglycinamidine synthase | ATP + N2 Formyl N1 5 phospho D ribosyl glycinamide + L Glutamine + H2O -> ADP + 2 Formamido N1 5 phospho D ribosyl acetamidine + L Glutamate + H + Phosphate | cytosol | 6.3.5.3 | purL | -
phosphoribosylaminoimidazole synthase | ATP + 2 Formamido N1 5 phospho D ribosyl acetamidine -> ADP + 5 amino 1 5 phospho D ribosyl imidazole + 2 H + Phosphate | cytosol | 6.3.3.1 | purM | -
phosphoribosylaminoimidazole carboxylase | 5 amino 1 5 phospho D ribosyl imidazole + ATP + Bicarbonate -> 5 phosphoribosyl 5 carboxyaminoimidazole + ADP + H + Phosphate | cytosol | 6.3.4.18 | purK | -
phosphoribosylaminoimidazolecarboxamide formyltransferase | 10 Formyltetrahydrofolate + 5 Amino 1 5 Phospho D ribosyl imidazole 4 carboxamide <-> 5 Formamido 1 5 phospho D ribosyl imidazole 4 carboxamide + 5 6 7 8 Tetrahydrofolate | cytosol | 2.1.2.3 | purH | -
IMP cyclohydrolase | H2O + IMP <-> 5 Formamido 1 5 phospho D ribosyl imidazole 4 carboxamide | cytosol | 3.5.4.10 | purH | -
GAR transformylase T | ATP + Formate + N1 5 Phospho D ribosyl glycinamide -> ADP + N2 Formyl N1 5 phospho D ribosyl glycinamide + H + Phosphate | cytosol | 2.1.2, 2.1.2.- | purT | -
dihydroorotic acid menaquinone 8 | S Dihydroorotate + Menaquinone 8 -> Menaquinol 8 + Orotate | cytosol | 1.3.3.1 | pyrD | -
orotidine 5 phosphate decarboxylase | H + Orotidine 5 phosphate -> CO2 + UMP | cytosol | 4.1.1.23 | pyrF | -
phosphoribosylaminoimidazolesuccinocarboxamide synthase | 5 amino 1 5 phospho D ribosyl imidazole 4 carboxylate + L Aspartate + ATP -> S 2 5 Amino 1 5 phospho D ribosyl imidazole 4 carboxamidosuccinate + ADP + H + Phosphate | cytosol | 6.3.2.6 | purC | -
adenylosuccinate lyase | S 2 5 Amino 1 5 phospho D ribosyl imidazole 4 carboxamidosuccinate <-> 5 Amino 1 5 Phospho D ribosyl imidazole 4 carboxamide + Fumarate | cytosol | 4.3.2.2 | purB | -
adenylsuccinate lyase | N6 1 2 Dicarboxyethyl AMP <-> AMP + Fumarate | cytosol | 4.3.2.2 | purB | -
adenylosuccinate synthase | L Aspartate + GTP + IMP -> N6 1 2 Dicarboxyethyl AMP + GDP + 2 H + Phosphate | cytosol | 6.3.4.4 | purA | -
GMP reductase | GMP + 2 H + Nicotinamide adenine dinucleotide phosphate reduced -> IMP + Nicotinamide adenine dinucleotide phosphate + Ammonium | cytosol | 1.7.1.7 | guaC | -
IMP dehydrogenase | H2O + IMP + Nicotinamide adenine dinucleotide -> H + Nicotinamide adenine dinucleotide reduced + Xanthosine 5 phosphate | cytosol | 1.1.1.205 | guaB | -
GMP synthase | ATP + L Glutamine + H2O + Xanthosine 5 phosphate -> AMP + L Glutamate + GMP + 2 H + Diphosphate | cytosol | 6.3.5.2 | guaA | -

Genes: purB, purA, purH, purK, purE, pyrI, pyrB, pyrG, pyrD, pyrC, purN, purT, purF, guaC, guaA, guaB, pyrF, pyrE, purD, purM, purC, purL